One subsystem of 44742.0 (lanl/friendlyNets), a genome-scale metabolic model of Desulfovibrio fairfieldensis: 9 reactions and 9 genes.
The model file names no subsystems; reactions are grouped by the subsystem or pathway that their identifiers have in BiGG, VMH, KEGG or MetaCyc, so a group may be only a fragment of its pathway.

reaction | equation | compartment | EC | gene rule | PMID
CDPglucose 4,6-hydro-lyase | CDP-glucose => CDP-4-dehydro-6-deoxy-D-glucose + H2O | cytosol | 4.2.1.45 | WP_062251577.1 | -
phosphoenolpyruvate:N-acetyl-D-mannosamine C-(1-carboxyvinyl)transferase (phosphate-hydrolysing, 2-carboxy-2-oxoethyl-forming) | N-Acetyl-D-mannosamine + H2O + Phosphoenolpyruvate => Neu5Ac + Phosphate | cytosol | 2.5.1.56, 4.1.3.19 | WP_062253465.1 or WP_062252224.1 | -
UDP-N-acetylmuramate:NADP+ oxidoreductase | NADP + UDP-MurNAc <=> UDP-N-acetylglucosamine enolpyruvate + NADPH + H+ | cytosol | 1.1.1.158, 1.3.1.98 | WP_062252241.1 | -
Acetyl-CoA:D-glucosamine-1-phosphate N-acetyltransferase | D-Glucosamine1-phosphate + Acetyl-CoA => N-Acetyl-D-glucosamine1-phosphate + CoA + H+ | cytosol | 2.3.1.157 | WP_062251511.1 and WP_062251511.1 | -
UTP:N-acetyl-alpha-D-glucosamine-1-phosphate uridylyltransferase | UTP + N-Acetyl-D-glucosamine1-phosphate => PPi + UDP-N-acetylglucosamine | cytosol | 2.7.7.23 | WP_062251511.1 and WP_062251511.1 | -
UDP-N-acetyl-D-glucosamine 4-epimerase | UDP-N-acetylglucosamine <=> UDP-N-acetyl-D-galactosamine | cytosol | 5.1.3.2, 5.1.3.7 | WP_062254244.1 | -
Phosphoenolpyruvate:UDP-N-acetyl-D-glucosamine 1-carboxyvinyl-transferase | UDP-N-acetylglucosamine + Phosphoenolpyruvate => Phosphate + UDP-N-acetylglucosamine enolpyruvate | cytosol | 2.5.1.7 | WP_062251269.1 | -
UDP-N-acetyl-D-glucosamine:NAD+ 6-oxidoreductase | H2O + 2 NAD + UDP-N-acetylglucosamine <=> UDP-N-acetyl-D-glucosaminouronate + 2 NADH + 3 H+ | cytosol | 1.1.1.136 | WP_062251227.1 | -
D-Glucosamine 1-phosphate 1,6-phosphomutase | D-Glucosamine1-phosphate <=> D-Glucosamine phosphate | cytosol | 5.4.2.10 | WP_062252887.1 | -

Subsystem: Amino sugar and nucleotide sugar metabolism